# Styrene degradation - Klebsiella pneumoniae blaNDM-1
KEGG pathway kpb00643
Organism: Klebsiella pneumoniae blaNDM-1 (Prokaryotes > Bacteria > Enterobacteria > Klebsiella)
Genes are placed on KEGG's reference pathway by orthology. The organism may not use every step.
Class: Metabolism > Xenobiotics biodegradation and metabolism

[Reactions]
Lactoyl-CoA => (S)-Lactate. Lactoyl-CoA + Acetate <=> (S)-Lactate + Acetyl-CoA (R05508, EC 2.8.3.1). Catalysed by propionate CoA-transferase: FH42_04495.
Phenylacetaldehyde => Phenylacetic acid. Phenylacetaldehyde + NAD+ + H2O <=> Phenylacetic acid + NADH + H+ (R02536, EC 1.2.1.39). Catalysed by phenylacetaldehyde dehydrogenase: FH42_03215, FH42_23655.

[Compounds on the reference map, across all species]
Fumarate; Acetoacetate; (S)-Lactate; Acrylic acid; Homogentisate; 2-Hydroxy-2,4-pentadienoate; Phenylacetaldehyde; Lactoyl-CoA; Propenoyl-CoA; 4-Maleylacetoacetate; 4-Fumarylacetoacetate; Acrylamide; Acrylonitrile; 2-Phenylacetamide; 3-Hydroxyphenylacetate; 2-Hydroxyphenylacetate; Styrene; Styrene-cis-2,3-dihydrodiol; 3-Vinylcatechol; Phenylacetic acid; 2-Hydroxy-6-oxoocta-2,4,7-trienoate; Phenylacetonitrile; (Z)-Phenylacetaldehyde oxime; (S)-2-Phenyloxirane

[Related pathways]
Citrate cycle (TCA cycle); Phenylalanine metabolism; Benzoate degradation; Pyruvate metabolism; Propanoate metabolism
